bg11-EX_photon_e:95.61-rnase_mutant_30Context_Model (extrevaro/e-merlin): Histidine metabolism
Organism: an organism or community that the file does not name
10 reactions and 12 genes.
The model file names no subsystems; reactions are grouped by the subsystem or pathway that their identifiers have in BiGG, VMH, KEGG or MetaCyc, so a group may be only a fragment of its pathway.

1. Phosphoribosylpyrophosphate synthetase, EC 2.7.6.1
   ATP C10H12N5O13P3 + Alpha-D-Ribose 5-phosphate ⇌ H+ + 5-Phospho-alpha-D-ribose 1-diphosphate + AMP C10H12N5O7P  (cytosol)
   Genes: SGL_RS15555

2. ATP phosphoribosyltransferase, EC 2.4.2.17
   ATP C10H12N5O13P3 + 5-Phospho-alpha-D-ribose 1-diphosphate → Diphosphate + 1-(5-Phosphoribosyl)-ATP  (cytosol)
   Genes: SGL_RS16845 and SGL_RS17420

3. Phosphoribosyl-ATP pyrophosphatase, EC 3.6.1.31
   H2O + 1-(5-Phosphoribosyl)-ATP → H+ + Diphosphate + 1-(5-Phosphoribosyl)-AMP  (cytosol)
   Genes: SGL_RS18375

4. Phosphoribosyl-AMP cyclohydrolase, EC 3.5.4.19
   H2O + 1-(5-Phosphoribosyl)-AMP → 1-(5-Phosphoribosyl)-5-[(5-phosphoribosylamino)methylideneamino]imidazole-4-carboxamide  (cytosol)
   Genes: SGL_RS18375

5. 1-(5-phosphoribosyl)-5-[(5-phosphoribosylamino)methylideneamino)imidazole-4-carboxamide isomerase, EC 5.3.1.16
   1-(5-Phosphoribosyl)-5-[(5-phosphoribosylamino)methylideneamino]imidazole-4-carboxamide → 5-[(5-phospho-1-deoxyribulos-1-ylamino)methylideneamino]-1-(5-phosphoribosyl)imidazole-4-carboxamide  (cytosol)
   Genes: SGL_RS17225

6. Imidazole-glycerol-3-phosphate synthase, EC 2.4.2.-, 4.1.3.-, 4.3.2.
   L-Glutamine + 5-[(5-phospho-1-deoxyribulos-1-ylamino)methylideneamino]-1-(5-phosphoribosyl)imidazole-4-carboxamide → H+ + 5-Amino-1-(5-Phospho-D-ribosyl)imidazole-4-carboxamide + L-Glutamate + D-erythro-1-(Imidazol-4-yl)glycerol 3-phosphate  (cytosol)
   Genes: SGL_RS10250 or SGL_RS15330

7. Imidazoleglycerol-phosphate dehydratase, EC 4.2.1.19
   D-erythro-1-(Imidazol-4-yl)glycerol 3-phosphate → H2O + 3-(Imidazol-4-yl)-2-oxopropyl phosphate  (cytosol)
   Genes: SGL_RS15395

8. Histidinol-phosphate transaminase, EC 2.6.1.9
   L-Glutamate + 3-(Imidazol-4-yl)-2-oxopropyl phosphate → 2-Oxoglutarate + L-Histidinol phosphate  (cytosol)
   Genes: SGL_RS08515

9. Histidinol-phosphatase, EC 3.1.3.15
   H2O + L-Histidinol phosphate → Phosphate + L-Histidinol  (cytosol)
   Genes: SGL_RS15280

10. Histidinol dehydrogenase, EC 1.1.1.23
   H2O + 2 NAD+ + L-Histidinol → 3 H+ + 2 NADH + L-Histidine  (cytosol)
   Genes: SGL_RS03870 or SGL_RS04465

Genes: SGL_RS16845, SGL_RS17420, SGL_RS15280, SGL_RS03870, SGL_RS04465, SGL_RS08515, SGL_RS15395, SGL_RS10250, SGL_RS15330, SGL_RS18375, SGL_RS17225, SGL_RS15555